# Asparagine Biosynthesis (PW684787)

Organism: Nevskia ramosa DSM 11499
Category: Metabolic
Propagated by homology from PW000813

## Description
Asparagine is an amino acid used in protein synthesis, specifically the biosynthesis of glycoproteins. In E.coli, L-asparagine can be synthesized from L-aspartic acid by either utilizing asparagine synthetase B with L-glutamine or ammonia. Both reactions are driven by ATP however the reaction with ammonia utilizes both asparagine synthetase B and aspartate-ammonia ligase.